Exchange and demand reactions in Prevotella copri 1 (metagenomic species pangenome msp_0041)
Subsystem of Gut microbiome atlas model msp_0041, a genome-scale metabolic model of Prevotella copri 1 (metagenomic species pangenome msp_0041). It holds 145 reactions.

Boundary reactions, boundary, both ways: Cl-; Cu2+; Mg; Ca2+; H2O; H2; Fe2+; fe3; L-Alanine; L-Arginine; L-Asparagine; L-Aspartate; L-Cysteine; L-Glutamate; L-Glutamine; L-Histidine; L-Isoleucine; L-Leucine; L-Lysine; L-Methionine; L-Phenylalanine; L-Threonine; L-Tryptophan; L-Tyrosine; L-Valine; Glycine; L-Proline; Mn2+; Co2+; Folate; H+; Zn2+; L-Serine.

Boundary reactions, boundary, enters the system: Sulfate; Phosphate; D-Glucose; Adenosine; AMP; Deoxyadenosine; Deoxycytidine; D-Ribose; Heme; HYXN; Inosine; LACT; L-Arabinose; Maltose; Niacin; Pyridoxal; Riboflavin; Sucrose; Thymidine; Thyminose; Uracil; Uridine; D-Arabinose; PAN; D-Fructose; L-Rhamnose; beta D-Galactose; Starch; Melibiose.

Boundary reactions, boundary, closed by default: NH3; Nitrite; O2; Amylotriose; BIOT; Cytidine; Cytosine; D-Alanine; Deoxyguanosine; Deoxyinosine; Deoxyuridine; D-Serine; GLUM; Glycerol; GSH; Guanine; Homocysteine; L-Inositol; Ornithine; PPi; XAN; 5'-Deoxyadenosine; Calomide; Carnosine; Cbl; Citrate; Cys-Gly; Dulcose; Glycolaldehyde; Maltohexaose; Methanol; N-Acetyl-D-glucosamine; PM; Putrescine; Sorbitol; Spermidine; Taurine; Thiamin; TRHL; Oxidized glutathione; Adenine; Nicotinamide; D-Glutamate; N-Acetyl-D-mannosamine; Siroheme; Selenate; Menaquinone 7; 2-Demethylmenaquinone 8; Menaquinone 8; Ubiquinone-8; ABEE; Neu5Ac; Nicotinamide ribonucleotide; 1,2-Diacyl-sn-glycerol dioctadecanoyl; D-Mannose; Cholesterol; D-Mannitol; L-Fucose; Arabinan; Amylose; Melitose; H2O2; Sulfite.

Boundary reactions, boundary, leaves the system: Biomass; Butyrate; D-Lactate; Ethanol; Formate; L-Lactate; Propionate; CO2; Acetate; Succinate; (S,S)-2,3-Butanediol; BDOH; H2S; Acetaldehyde; Choline; Acetoacetate; Formaldehyde; Fumarate; indol; Isovaleric acid.